# Cardiolipin Biosynthesis CL(18:1(9Z)/22:6(4Z,7Z,10Z,13Z,16Z,19Z)/20:4(5Z,8Z,11Z,14Z)/18:1(9Z)) (SMP0029243, PW030120)

Organism: Homo sapiens
Category: Metabolic

## Description
Cardiolipin (CL) is an important component of the inner mitochondrial membrane where it constitutes about 20% of the total lipid composition. It is essential for the optimal function of numerous enzymes that are involved in mitochondrial energy metabolism. (Wikipedia) Cardiolipin biosynthesis occurs mainly in the mitochondria, but there also exists an alternative synthesis route for CDP-diacylglycerol that takes place in the endoplasmic reticulum. This second route may supplement this pathway. All membrane-localized enzymes are coloured dark green in the image. First, dihydroxyacetone phosphate (or glycerone phosphate) from glycolysis is used by the cytosolic enzyme glycerol-3-phosphate dehydrogenase [NAD(+)] to synthesize sn-glycerol 3-phosphate. Second, the mitochondrial outer membrane enzyme glycerol-3-phosphate acyltransferase esterifies an acyl-group to the sn-1 position of sn-glycerol 3-phosphate to form 1-acyl-sn-glycerol 3-phosphate (lysophosphatidic acid or LPA). Third, the enzyme 1-acyl-sn-glycerol-3-phosphate acyltransferase converts LPA into phosphatidic acid (PA or 1,2-diacyl-sn-glycerol 3-phosphate) by esterifying an acyl-group to the sn-2 position of the glycerol backbone. PA is then transferred to the inner mitochondrial membrane to continue cardiolipin synthesis. Fourth, magnesium-dependent phosphatidate cytidylyltransferase catalyzes the conversion of PA into CDP-diacylglycerol. Fifth, CDP-diacylglycerol--glycerol-3-phosphate 3-phosphatidyltransferase synthesizes phosphatidylglycerophosphate (PGP). Sixth, phosphatidylglycerophosphatase and protein-tyrosine phosphatase dephosphorylates PGP to form phosphatidylglycerol (PG). Last, cardiolipin synthase catalyzes the synthesis of cardiolipin by transferring a phosphatidyl group from a second CDP-diacylglycerol to PG. It requires a divalent metal cation cofactor.

## Reactions and transport
1. NADH + Dihydroxyacetone phosphate + Hydrogen Ion => NAD + Glycerol 3-phosphate; catalysed by Glycerol-3-phosphate dehydrogenase [NAD(+)], cytoplasmic (GPD1)
2. Oleoyl-CoA + Glycerol 3-phosphate => Coenzyme A + LPA(18:1(9Z)/0:0); catalysed by Glycerol-3-phosphate acyltransferase 1, mitochondrial (GPAM)
3. Docosahexaenoyl-CoA + LPA(18:1(9Z)/0:0) => Coenzyme A + PA(18:1(9Z)/22:6(4Z,7Z,10Z,13Z,16Z,19Z)); catalysed by 1-acyl-sn-glycerol-3-phosphate acyltransferase epsilon (AGPAT5)
4. Cytidine triphosphate + PA(18:1(9Z)/22:6(4Z,7Z,10Z,13Z,16Z,19Z)) => CDP-DG(18:1(9Z)/22:6(4Z,7Z,10Z,13Z,16Z,19Z)) + Pyrophosphate; catalysed by Phosphatidate cytidylyltransferase 2 (CDS2); EC 2.7.7.41
5. CDP-DG(18:1(9Z)/22:6(4Z,7Z,10Z,13Z,16Z,19Z)) + Glycerol 3-phosphate => Cytidine monophosphate + PGP(18:1(9Z)/22:6(4Z,7Z,10Z,13Z,16Z,19Z)); catalysed by CDP-diacylglycerol--glycerol-3-phosphate 3-phosphatidyltransferase, mitochondrial (PGS1); EC 2.7.8.5
6. Water + PGP(18:1(9Z)/22:6(4Z,7Z,10Z,13Z,16Z,19Z)) => PG(18:1(9Z)/22:6(4Z,7Z,10Z,13Z,16Z,19Z)) + Phosphate; catalysed by Phosphatidylglycerophosphatase and protein-tyrosine phosphatase 1 (PTPMT1)
7. CDP-DG(20:4(5Z,8Z,11Z,14Z)/18:1(9Z)) + PG(18:1(9Z)/22:6(4Z,7Z,10Z,13Z,16Z,19Z)) => Cytidine monophosphate + CL(18:1(9Z)/22:6(4Z,7Z,10Z,13Z,16Z,19Z)/20:4(5Z,8Z,11Z,14Z)/18:1(9Z)); catalysed by Cardiolipin synthase (CRLS1)

## Linked pathways
Glycolysis via Dihydroxyacetone phosphate

## Proteins
Phosphatidate cytidylyltransferase 2 (CDS2, O95674); Cardiolipin synthase (CRLS1, Q9UJA2); CDP-diacylglycerol--glycerol-3-phosphate 3-phosphatidyltransferase, mitochondrial (PGS1, Q32NB8); Glycerol-3-phosphate acyltransferase 1, mitochondrial (GPAM, Q9HCL2); Glycerol-3-phosphate dehydrogenase [NAD(+)], cytoplasmic (GPD1, P21695); Phosphatidylglycerophosphatase and protein-tyrosine phosphatase 1 (PTPMT1, Q8WUK0); 1-acyl-sn-glycerol-3-phosphate acyltransferase epsilon (AGPAT5, Q9NUQ2)

## Metabolites
CDP-DG(18:1(9Z)/22:6(4Z,7Z,10Z,13Z,16Z,19Z)); CDP-DG(20:4(5Z,8Z,11Z,14Z)/18:1(9Z)); CL(18:1(9Z)/22:6(4Z,7Z,10Z,13Z,16Z,19Z)/20:4(5Z,8Z,11Z,14Z)/18:1(9Z)); Coenzyme A; Cytidine monophosphate; Cytidine triphosphate; Dihydroxyacetone phosphate; Docosahexaenoyl-CoA; Glycerol 3-phosphate; Hydrogen Ion; LPA(18:1(9Z)/0:0); NAD; NADH; Oleoyl-CoA; PA(18:1(9Z)/22:6(4Z,7Z,10Z,13Z,16Z,19Z)); PG(18:1(9Z)/22:6(4Z,7Z,10Z,13Z,16Z,19Z)); PGP(18:1(9Z)/22:6(4Z,7Z,10Z,13Z,16Z,19Z)); Phosphate; Pyrophosphate; Water

## References
PMID 16678169, PMID 21173190, PMID 22409430, PMID 18238778, PMID 16460752, PMID 24549054, PMID 7772607, PMID 14702039, PMID 17974005